One subsystem of SRR9275342.asm1 (Gibbons-Lab/2021_microbiome_course_data), a genome-scale metabolic model of an organism or community that the file does not name: 68 reactions and 2 genes.
The model file names no subsystems; reactions are grouped by the subsystem or pathway that their identifiers have in BiGG, VMH, KEGG or MetaCyc, so a group may be only a fragment of its pathway.

1. 3R  3 Hydroxyacyl CoANADP oxidoreductase, EC 1.1.1.36
   3-Oxodecanoyl-CoA + H+ + NADPH <=> (R)-Hydroxydecanoyl-CoA + NADP+  (cytosol)
   Genes: k141_12_164

2. R hydroxy acyl CoA thioesterase  C100
   (R)-Hydroxydecanoyl-CoA + H2O => 3 hydroxydecanoic acid + CoA + H+  (cytosol)
   Genes: k141_30_416

3. R 3 Hydroxyacid Acyl CoA Synthetase  C100
   3 hydroxydecanoic acid + ATP + CoA => (R)-Hydroxydecanoyl-CoA + AMP + Diphosphate  (cytosol)

4. R  Hydroxyacyl CoANADP oxidoreductase
   3-Oxododecanoyl-CoA + H+ + NADPH <=> (R)-3-Hydroxydodecanoyl-CoA + NADP+  (cytosol)
   Genes: k141_12_164

5. R hydroxy acyl CoA thioesterase  C120
   (R)-3-Hydroxydodecanoyl-CoA + H2O => 3 Hydroxydodecanoic acid + CoA + H+  (cytosol)
   Genes: k141_30_416

6. R 3 Hydroxyacid Acyl CoA Synthetase  C120
   3 Hydroxydodecanoic acid + ATP + CoA => (R)-3-Hydroxydodecanoyl-CoA + AMP + Diphosphate  (cytosol)

7. R  Hydroxyacyl CoANADP oxidoreductase
   3 oxo 5Z dodedecenyl CoA + H+ + NADPH <=> (R)-Hydroxydodecanoyl-5-en-CoA + NADP+  (cytosol)
   Genes: k141_12_164

8. R hydroxy acyl CoA thioesterase  C121
   (R)-Hydroxydodecanoyl-5-en-CoA + H2O => 3 Hydroxydodecanoic 5 en acid + CoA + H+  (cytosol)
   Genes: k141_30_416

9. R 3 Hydroxyacid Acyl CoA Synthetase  C121
   3 Hydroxydodecanoic 5 en acid + ATP + CoA => (R)-Hydroxydodecanoyl-5-en-CoA + AMP + Diphosphate  (cytosol)

10. R  Hydroxyacyl CoANADP oxidoreductase
   3 oxo 6Z dodedecenyl CoA + H+ + NADPH <=> 3 hydroxy 6Z dodedecenyl CoA + NADP+  (cytosol)
   Genes: k141_12_164

11. R hydroxy acyl CoA thioesterase  C121d6
   3 hydroxy 6Z dodedecenyl CoA + H2O => 3 Hydroxydodecanoic 6 en acid + CoA + H+  (cytosol)
   Genes: k141_30_416

12. R 3 Hydroxyacid Acyl CoA Synthetase  C121d6
   3 Hydroxydodecanoic 6 en acid + ATP + CoA => 3 hydroxy 6Z dodedecenyl CoA + AMP + Diphosphate  (cytosol)

13. 3R  3 Hydroxyacyl CoANADP oxidoreductase, EC 1.1.1.36
   3-Oxotetradecanoyl-CoA + H+ + NADPH <=> (R)-3-hydroxytetradecanoyl-coa + NADP+  (cytosol)
   Genes: k141_12_164

14. R hydroxy acyl CoA thioesterase  C140
   (R)-3-hydroxytetradecanoyl-coa + H2O => 3 Hydroxytetradecanoic acid + CoA + H+  (cytosol)
   Genes: k141_30_416

15. R 3 Hydroxyacid Acyl CoA Synthetase  C140
   3 Hydroxytetradecanoic acid + ATP + CoA => (R)-3-hydroxytetradecanoyl-coa + AMP + Diphosphate  (cytosol)

16. R  Hydroxyacyl CoANADP oxidoreductase
   3 oxo 5Z tetradecenyl CoA + H+ + NADPH <=> 3 hydroxy 5Z tetradecenyl CoA + NADP+  (cytosol)
   Genes: k141_12_164

17. R hydroxy acyl CoA thioesterase  C141
   3 hydroxy 5Z tetradecenyl CoA + H2O => 3 hydroxy 5Z tetradecenic acid + CoA + H+  (cytosol)
   Genes: k141_30_416

18. R 3 Hydroxyacid Acyl CoA Synthetase  C141
   3 hydroxy 5Z tetradecenic acid + ATP + CoA => 3 hydroxy 5Z tetradecenyl CoA + AMP + Diphosphate  (cytosol)

19. R  Hydroxyacyl CoANADP oxidoreductase
   3 oxo 7Z tetradecenyl CoA + H+ + NADPH <=> (R)-3-hydroxy-cis-myristol-7-eoyl-CoA + NADP+  (cytosol)
   Genes: k141_12_164

20. R hydroxy acyl CoA thioesterase  C141
   (R)-3-hydroxy-cis-myristol-7-eoyl-CoA + H2O => 3 hydroxy cis myristol 7 en + CoA + H+  (cytosol)
   Genes: k141_30_416

21. R 3 Hydroxyacid Acyl CoA Synthetase  C141
   3 hydroxy cis myristol 7 en + ATP + CoA => (R)-3-hydroxy-cis-myristol-7-eoyl-CoA + AMP + Diphosphate  (cytosol)

22. R  Hydroxyacyl CoANADP oxidoreductase
   3 oxo 5Z 8Z tetradec dienyl CoA + H+ + NADPH <=> 3 hydroxy 5Z 8Z tetradecedienyl CoA + NADP+  (cytosol)
   Genes: k141_12_164

23. R hydroxy acyl CoA thioesterase  C142
   3 hydroxy 5Z 8Z tetradecedienyl CoA + H2O => 3 hydroxy 5Z 8Z tetradecedienic acid + CoA + H+  (cytosol)
   Genes: k141_30_416

24. R 3 Hydroxyacid Acyl CoA Synthetase  C142
   3 hydroxy 5Z 8Z tetradecedienic acid + ATP + CoA => 3 hydroxy 5Z 8Z tetradecedienyl CoA + AMP + Diphosphate  (cytosol)

25. 3R  3 Hydroxyacyl CoANADP oxidoreductase, EC 1.1.1.36
   3-Oxohexanoyl-CoA + H+ + NADPH <=> (R)-Hydroxyhexanoyl-CoA + NADP+  (cytosol)
   Genes: k141_12_164

26. R hydroxy acyl CoA thioesterase  C60
   (R)-Hydroxyhexanoyl-CoA + H2O => 3 hydroxyhexanoic acid + CoA + H+  (cytosol)
   Genes: k141_30_416

27. R 3 Hydroxyacid Acyl CoA Synthetase  C60
   3 hydroxyhexanoic acid + ATP + CoA => (R)-Hydroxyhexanoyl-CoA + AMP + Diphosphate  (cytosol)

28. 3R  3 Hydroxyacyl CoANADP oxidoreductase
   3 oxoheptanoyl CoA + H+ + NADPH <=> 3 Hydroxyheptanoyl CoA + NADP+  (cytosol)
   Genes: k141_12_164

29. R hydroxy acyl CoA thioesterase  C70
   3 Hydroxyheptanoyl CoA + H2O => 3 hydroxyheptanoic acid + CoA + H+  (cytosol)
   Genes: k141_30_416

30. R 3 Hydroxyacid Acyl CoA Synthetase  C70
   3 hydroxyheptanoic acid + ATP + CoA => 3 Hydroxyheptanoyl CoA + AMP + Diphosphate  (cytosol)

31. 3R  3 Hydroxyacyl CoANADP oxidoreductase, EC 1.1.1.36
   3-Oxooctanoyl-CoA + H+ + NADPH <=> (R)-Hydroxyoctanoyl-CoA + NADP+  (cytosol)
   Genes: k141_12_164

32. R hydroxy acyl CoA thioesterase  C80
   (R)-Hydroxyoctanoyl-CoA + H2O => 3 hydroxyoctanoic acid + CoA + H+  (cytosol)
   Genes: k141_30_416

33. 3R  3 Hydroxyacyl CoANADP oxidoreductase
   3 Oxononanoyl CoA + H+ + NADPH <=> 3 Hydroxynonanoyl CoA + NADP+  (cytosol)
   Genes: k141_12_164

34. R hydroxy acyl CoA thioesterase  C90
   3 Hydroxynonanoyl CoA + H2O => 3 hydroxynonanoic acid + CoA + H+  (cytosol)
   Genes: k141_30_416

35. R 3 Hydroxyacid Acyl CoA Synthetase  C90
   3 hydroxynonanoic acid + ATP + CoA => 3 Hydroxynonanoyl CoA + AMP + Diphosphate  (cytosol)

36. R  Hydroxyacyl CoANADP oxidoreductase
   3 Oxophenyldecanoyl CoA + H+ + NADPH <=> 3 Hydroxyphenyldecanoyl CoA + NADP+  (cytosol)
   Genes: k141_12_164

37. R hydroxy phenyl acyl CoA thioesterase  Phenyl C100
   3 Hydroxyphenyldecanoyl CoA + H2O => 3 Hydroxy 10 phenyldecanoic acid + CoA + H+  (cytosol)
   Genes: k141_30_416

38. R 3 Hydroxyacid Acyl CoA Synthetase  Phenyl C100
   3 Hydroxy 10 phenyldecanoic acid + ATP + CoA => 3 Hydroxyphenyldecanoyl CoA + AMP + Diphosphate  (cytosol)

39. R  Hydroxyacyl CoANADP oxidoreductase
   3 Oxophenylbutanoyl CoA + H+ + NADPH <=> 3 Hydroxyphenylbutanoyl CoA + NADP+  (cytosol)
   Genes: k141_12_164

40. R hydroxy phenyl acyl CoA thioesterase  Phenyl C40
   3 Hydroxyphenylbutanoyl CoA + H2O => 3 Hydroxyphenylbutanoic acid + CoA + H+  (cytosol)
   Genes: k141_30_416

41. R 3 Hydroxyacid Acyl CoA Synthetase  Phenyl C40
   3 Hydroxyphenylbutanoic acid + ATP + CoA => 3 Hydroxyphenylbutanoyl CoA + AMP + Diphosphate  (cytosol)

42. R  Hydroxyacyl CoANADP oxidoreductase
   3 Oxophenylpentanoyl CoA + H+ + NADPH <=> 3 Hydroxyphenylpentanoyl CoA + NADP+  (cytosol)
   Genes: k141_12_164

43. R hydroxy phenyl acyl CoA thioesterase  Phenyl C50
   3 Hydroxyphenylpentanoyl CoA + H2O => 3 Hydroxy 5 phenylpentanoic acic + CoA + H+  (cytosol)
   Genes: k141_30_416

44. R 3 Hydroxyacid Acyl CoA Synthetase  Phenyl C50
   3 Hydroxy 5 phenylpentanoic acic + ATP + CoA => 3 Hydroxyphenylpentanoyl CoA + AMP + Diphosphate  (cytosol)

45. R  Hydroxyacyl CoANADP oxidoreductase
   3 Oxophenylhexanoyl CoA + H+ + NADPH <=> 3 Hydroxyphenylhexanoyl CoA + NADP+  (cytosol)
   Genes: k141_12_164

46. R hydroxy phenyl acyl CoA thioesterase  Phenyl C60
   3 Hydroxyphenylhexanoyl CoA + H2O => 3 Hydroxy 6 phenylhexanoic acid + CoA + H+  (cytosol)
   Genes: k141_30_416

47. R 3 Hydroxyacid Acyl CoA Synthetase  Phenyl C60
   3 Hydroxy 6 phenylhexanoic acid + ATP + CoA => 3 Hydroxyphenylhexanoyl CoA + AMP + Diphosphate  (cytosol)

48. R  Hydroxyacyl CoANADP oxidoreductase
   3 Oxophenylheptanoyl CoA + H+ + NADPH <=> 3 Hydroxyphenylheptanoyl CoA + NADP+  (cytosol)
   Genes: k141_12_164

49. R hydroxy phenyl acyl CoA thioesterase  Phenyl C70
   3 Hydroxyphenylheptanoyl CoA + H2O => 3 Hydroxy 7 phenylheptanoic acid + CoA + H+  (cytosol)
   Genes: k141_30_416

50. R 3 Hydroxyacid Acyl CoA Synthetase  Phenyl C70
   3 Hydroxy 7 phenylheptanoic acid + ATP + CoA => 3 Hydroxyphenylheptanoyl CoA + AMP + Diphosphate  (cytosol)

51. R  Hydroxyacyl CoANADP oxidoreductase
   3 Oxophenyloctanoyl CoA + H+ + NADPH <=> 3 Hydroxyphenyloctanoyl CoA + NADP+  (cytosol)
   Genes: k141_12_164

52. R hydroxy phenyl acyl CoA thioesterase  Phenyl C80
   3 Hydroxyphenyloctanoyl CoA + H2O => 3 Hydroxy 8 phenyloctanoic acid + CoA + H+  (cytosol)
   Genes: k141_30_416

53. R 3 Hydroxyacid Acyl CoA Synthetase  Phenyl C80
   3 Hydroxy 8 phenyloctanoic acid + ATP + CoA => 3 Hydroxyphenyloctanoyl CoA + AMP + Diphosphate  (cytosol)

54. R  Hydroxyacyl CoANADP oxidoreductase
   3 Oxophenylnonanoyl CoA + H+ + NADPH <=> 3 Hydroxyphenylnonanoyl CoA + NADP+  (cytosol)
   Genes: k141_12_164

55. R hydroxy phenyl acyl CoA thioesterase  Phenyl C90
   3 Hydroxyphenylnonanoyl CoA + H2O => 3 Hydroxy 9 phenylnonanoic acid + CoA + H+  (cytosol)
   Genes: k141_30_416

56. R 3 Hydroxyacid Acyl CoA Synthetase  Phenyl C90
   3 Hydroxy 9 phenylnonanoic acid + ATP + CoA => 3 Hydroxyphenylnonanoyl CoA + AMP + Diphosphate  (cytosol)

57. R  Hydroxyacyl CoANADP oxidoreductase
   3 Oxo 6 acetylthiohexanoyl CoA + H+ + NADPH <=> 3 Hydroxy 6 acetylthiohexanoyl CoA + NADP+  (cytosol)
   Genes: k141_12_164

58. R hydroxy acetylthio acyl CoA thioesterase  Acetylthio C60
   3 Hydroxy 6 acetylthiohexanoyl CoA + H2O => 3 Hydroxy 6acetylthiohexanoic acid + CoA + H+  (cytosol)
   Genes: k141_30_416

59. R 3 Hydroxyacid Acyl CoA Synthetase  Acetylthio C60
   3 Hydroxy 6acetylthiohexanoic acid + ATP + CoA => 3 Hydroxy 6 acetylthiohexanoyl CoA + AMP + Diphosphate  (cytosol)

60. R 3 Hydroxyacid Acyl CoA Synthetase  C101
   3 Hydroxy 4Z decenic acid + ATP + CoA => 3 Hydroxy 4Z decenoyl CoA + AMP + Diphosphate  (cytosol)

61. 3 hydroxyacyl Coa dehydratase   R  3 hydroxy  4Z  decenyl CoA
   3 Hydroxy 4Z decenoyl CoA <=> 2 trans 4 cis decadienoyl CoA + H2O  (cytosol)

62. R hydroxy phenyl acyl CoA thioesterase  C101
   3 Hydroxy 4Z decenoyl CoA + H2O => 3 Hydroxy 4Z decenic acid + CoA + H+  (cytosol)
   Genes: k141_30_416

63. R 3 Hydroxyacid Acyl CoA Synthetase  C160
   3 Hydroxyhexadecanoic acid + ATP + CoA => 3 Hydroxyhexadecanoyl CoA + AMP + Diphosphate  (cytosol)

64. R hydroxy acyl CoA thioesterase  C160
   3 Hydroxyhexadecanoyl CoA + H2O => 3 Hydroxyhexadecanoic acid + CoA + H+  (cytosol)
   Genes: k141_30_416

65. R 3 Hydroxyacid Acyl CoA Synthetase  C50
   3 Hydroxypentanoic acid + ATP + CoA => 3 Hydroxpypentoyl CoA + AMP + Diphosphate  (cytosol)

66. R hydroxy acyl CoA thioesterase  C50
   3 Hydroxpypentoyl CoA + H2O => 3 Hydroxypentanoic acid + CoA + H+  (cytosol)
   Genes: k141_30_416

67. R 3 Hydroxyacid Acyl CoA Synthetase  Acetylthio C40
   3 Hydroxy 4 acetylthiobutanoic acid + ATP + CoA => 3 Hydroxy 4 acetylthiobutanyl CoA + AMP + Diphosphate  (cytosol)

68. R hydroxy acetylthio acyl CoA thioesterase  Acetylthio C40
   3 Hydroxy 4 acetylthiobutanyl CoA + H2O => 3 Hydroxy 4 acetylthiobutanoic acid + CoA + H+  (cytosol)
   Genes: k141_30_416

Genes: k141_30_416, k141_12_164

Subsystem: PHAs Metabolism